output_orthofinder_from_IAI1 (PaulineGHG/aucomana): purine deoxyribonucleosides degradation I
Organism: an organism or community that the file does not name
4 reactions and 2 genes.

reaction | equation | compartment | EC | gene rule | PMID
adenosine deaminase | H+ + H2O + 2'-deoxyadenosine -> ammonium + 2'-deoxyinosine | cytosol | - | EcHS_A1698 | -
purine-nucleoside phosphorylase | 2'-deoxyinosine + phosphate <-> hypoxanthine + 2-deoxy-α-D-ribose 1-phosphate | cytosol | - | EcHS_A4619 | -
purine-nucleoside phosphorylase | 2'-deoxyadenosine + phosphate <-> adenine + 2-deoxy-α-D-ribose 1-phosphate | cytosol | - | EcHS_A4619 | -
purine-nucleoside phosphorylase | 2'-deoxyguanosine + phosphate <-> guanine + 2-deoxy-α-D-ribose 1-phosphate | cytosol | - | EcHS_A4619 | -